GCA_003269275.1 (dienerlab/2026_strain_course): phosalacine biosynthesis
Organism: an organism or community that the file does not name
3 reactions and 1 gene.

- H+ + Carboxyphosphonoenolpyruvate <=> CO2 + (Hydroxyphosphinyl)pyruvate in the cytosol. 1-Carboxyvinyl carboxyphosphonate phosphorylmutase (decarboxylating) (EC 2.7.8.23), encoded by QLTS01000001_1_423. KEGG R05165; MetaNetX MNXR109366.
- Carboxyphosphonopyruvate <=> 2 H+ + CO2 + (Hydroxyphosphinyl)pyruvate in the cytosol. carboxyphosphonopyruvate carboxy-lyase (EC 2.7.8.23), encoded by QLTS01000001_1_423. KEGG R08869; MetaNetX MNXR112361.
- 3 H+ + Carboxyphosphonoenolpyruvate <=> Carboxyphosphonopyruvate in the cytosol. 1-carboxyvinyl carboxyphosphonate phosphorylmutase (EC 2.7.8.23), encoded by QLTS01000001_1_423. KEGG R08868; MetaNetX MNXR112360.